AGORA2 Acinetobacter baumannii ABNIH16: genome-scale metabolic model of Acinetobacter baumannii ABNIH16 (version 2.01)
AGORA2 reconstructs the metabolism of human-associated microbes: drafts from KBase/ModelSEED refined with the DEMETER pipeline (Heinken et al. 2023, PMID 36658342).

The model has 1562 reactions, 1361 metabolites and 810 genes. Metabolites by compartment: cytosol 1077, extracellular space 142, periplasm 142.

Subsystems (reactions, genes):
- Transport, periplasmatic: 305, 0
- Glycerophospholipid metabolism: 182, 24
- Exchange/demand reaction: 156, 108
- Fatty acid synthesis: 131, 28
- Nucleotide interconversion: 56, 36
- Cell wall biosynthesis: 44, 20
- Valine, leucine, and isoleucine metabolism: 36, 46
- Lipopolysaccharide biosynthesis: 30, 12
- Arginine and proline metabolism: 27, 32
- Glycolysis/gluconeogenesis: 25, 35
- Folate metabolism: 24, 21
- Methionine and cysteine metabolism: 22, 25
- Glycine, serine, alanine, and threonine metabolism: 22, 29
- Ubiquinone and other terpenoid-quinone biosynthesis: 20, 8
- Citric acid cycle: 19, 22
- NAD metabolism: 19, 19
- Reactions with no subsystem: 19, 6
- Pyruvate metabolism: 18, 26
- Peptide metabolism: 18, 6
- Phenylalanine metabolism: 18, 25
- Histidine metabolism: 17, 22
- Pentose phosphate pathway: 16, 14
- Biotin metabolism: 15, 7
- Terpenoid backbone biosynthesis: 14, 8
- Glyoxylate and dicarboxylate metabolism: 14, 16
- Purine catabolism: 13, 13
- Vitamin B12 metabolism: 13, 7
- Thiamine metabolism: 13, 14
- Vitamin B2 metabolism: 13, 12
- Butanoate metabolism: 12, 23
- Purine synthesis: 12, 11
- Benzoate degradation: 11, 18
- Tryptophan metabolism: 11, 22
- CoA synthesis: 11, 8
- Lysine metabolism: 10, 15
- Vitamin B6 metabolism: 10, 8
- Glutamate metabolism: 10, 13
- Alanine and aspartate metabolism: 10, 19
- Tyrosine metabolism: 9, 14
- Pyrimidine synthesis: 9, 17
- Heme synthesis: 9, 8
- Propanoate metabolism: 8, 10
- Fatty acid oxidation: 8, 12
- Sulfur metabolism: 8, 12
- Pyrimidine catabolism: 8, 6
- Glutathione metabolism: 7, 11
- Urea cycle: 7, 8
- Aminosugar metabolism: 7, 10
- Drug metabolism: 6, 3
- Beta-alanine metabolism: 5, 8
- Unassigned: 5, 4
- Naphthalene degradation: 4, 2
- Others: 4, 8
- Pentose and glucuronate interconversions: 3, 3
- Tetrahydrobiopterin metabolism: 3, 4
- Cholesterol metabolism: 3, 2
- Fructose and mannose metabolism: 3, 4
- Nucleotide salvage pathway: 3, 2
- Inositol phosphate metabolism: 3, 1
- Nitrogen metabolism: 3, 2
- ROS detoxification: 3, 8
- Polycyclic aromatic hydrocarbon degradation: 2, 1
- Nucleotide sugar metabolism: 2, 0
- Galactose metabolism: 2, 5
- tRNA Charging: 2, 2
- Carbon fixation pathways in prokaryotes: 1, 6
- Aminobenzoate degradation: 1, 1
- Phosphonate and phosphinate metabolism: 1, 1
- Ascorbate and aldarate metabolism: 1, 1
- Miscellaneous: 1, 2
- Biosynthesis of siderophore group nonribosomal peptides: 1, 1
- Transport, extracellular: 1, 1
- Aminophosphonate metabolism: 1, 1
- Oxidative phosphorylation: 1, 1
- Starch and sucrose metabolism: 1, 1